Cardiolipin Biosynthesis CL(a-13:0/a-13:0/a-13:0/i-12:0) (SMP0043668, PW044572)

Organism: Homo sapiens
Category: Disease

Description:
Cardiolipin (CL) is an important component of the inner mitochondrial membrane where it constitutes about 20% of the total lipid composition. It is essential for the optimal function of numerous enzymes that are involved in mitochondrial energy metabolism. (Wikipedia) Cardiolipin biosynthesis occurs mainly in the mitochondria, but there also exists an alternative synthesis route for CDP-diacylglycerol that takes place in the endoplasmic reticulum. This second route may supplement this pathway. All membrane-localized enzymes are coloured dark green in the image. First, dihydroxyacetone phosphate (or glycerone phosphate) from glycolysis is used by the cytosolic enzyme glycerol-3-phosphate dehydrogenase [NAD(+)] to synthesize sn-glycerol 3-phosphate. Second, the mitochondrial outer membrane enzyme glycerol-3-phosphate acyltransferase esterifies an acyl-group to the sn-1 position of sn-glycerol 3-phosphate to form 1-acyl-sn-glycerol 3-phosphate (lysophosphatidic acid or LPA). Third, the enzyme 1-acyl-sn-glycerol-3-phosphate acyltransferase converts LPA into phosphatidic acid (PA or 1,2-diacyl-sn-glycerol 3-phosphate) by esterifying an acyl-group to the sn-2 position of the glycerol backbone. PA is then transferred to the inner mitochondrial membrane to continue cardiolipin synthesis. Fourth, magnesium-dependent phosphatidate cytidylyltransferase catalyzes the conversion of PA into CDP-diacylglycerol. Fifth, CDP-diacylglycerol--glycerol-3-phosphate 3-phosphatidyltransferase synthesizes phosphatidylglycerophosphate (PGP). Sixth, phosphatidylglycerophosphatase and protein-tyrosine phosphatase dephosphorylates PGP to form phosphatidylglycerol (PG). Last, cardiolipin synthase catalyzes the synthesis of cardiolipin by transferring a phosphatidyl group from a second CDP-diacylglycerol to PG. It requires a divalent metal cation cofactor. Newly synthesized cardiolipins undergo remodeling, a process carried out by the enzyme tafazzin. A mutated tafazzin gene disrupts this post-synthetic remodeling and causes Barth syndrome (BTHS), an X-linked human disease (PMID: 16973164). BTHS patients seem to lack acyl specificity and consequently, many potential cardiolipin species can exist (PMID: 16226238).

Proteins:
Phosphatidate cytidylyltransferase 2 (CDS2, O95674); Cardiolipin synthase (CRLS1, Q9UJA2); CDP-diacylglycerol--glycerol-3-phosphate 3-phosphatidyltransferase, mitochondrial (PGS1, Q32NB8); Glycerol-3-phosphate acyltransferase 1, mitochondrial (GPAM, Q9HCL2); Glycerol-3-phosphate dehydrogenase [NAD(+)], cytoplasmic (GPD1, P21695); Phosphatidylglycerophosphatase and protein-tyrosine phosphatase 1 (PTPMT1, Q8WUK0); 1-acyl-sn-glycerol-3-phosphate acyltransferase epsilon (AGPAT5, Q9NUQ2)

Metabolites:
Anteisotridecanoyl-CoA; CDP-DG(a-13:0/a-13:0); CDP-DG(a-13:0/i-12:0); CL(a-13:0/a-13:0/a-13:0/i-12:0); Coenzyme A; Cytidine monophosphate; Cytidine triphosphate; Dihydroxyacetone phosphate; Glycerol 3-phosphate; Hydrogen Ion; LPA(a-13:0/0:0); NAD; NADH; PA(a-13:0/a-13:0); PG(a-13:0/a-13:0); PGP(a-13:0/a-13:0); Phosphate; Pyrophosphate; Water

Reactions:
1. NADH + Dihydroxyacetone phosphate + Hydrogen Ion => NAD + Glycerol 3-phosphate; catalysed by Glycerol-3-phosphate dehydrogenase [NAD(+)], cytoplasmic (GPD1)
2. Anteisotridecanoyl-CoA + Glycerol 3-phosphate => Coenzyme A + LPA(a-13:0/0:0); catalysed by Glycerol-3-phosphate acyltransferase 1, mitochondrial (GPAM)
3. Anteisotridecanoyl-CoA + LPA(a-13:0/0:0) => Coenzyme A + PA(a-13:0/a-13:0); catalysed by 1-acyl-sn-glycerol-3-phosphate acyltransferase epsilon (AGPAT5)
4. Cytidine triphosphate + PA(a-13:0/a-13:0) => CDP-DG(a-13:0/a-13:0) + Pyrophosphate; catalysed by Phosphatidate cytidylyltransferase 2 (CDS2); EC 2.7.7.41
5. CDP-DG(a-13:0/a-13:0) + Glycerol 3-phosphate => Cytidine monophosphate + PGP(a-13:0/a-13:0); catalysed by CDP-diacylglycerol--glycerol-3-phosphate 3-phosphatidyltransferase, mitochondrial (PGS1); EC 2.7.8.5
6. Water + PGP(a-13:0/a-13:0) => Phosphate + PG(a-13:0/a-13:0); catalysed by Phosphatidylglycerophosphatase and protein-tyrosine phosphatase 1 (PTPMT1)
7. CDP-DG(a-13:0/i-12:0) + PG(a-13:0/a-13:0) => Cytidine monophosphate + CL(a-13:0/a-13:0/a-13:0/i-12:0); catalysed by Cardiolipin synthase (CRLS1)

Linked pathways:
Glycolysis via Dihydroxyacetone phosphate

References:
PMID 16678169, PMID 21173190, PMID 22409430, PMID 18238778, PMID 16460752, PMID 24549054, PMID 7772607, PMID 14702039, PMID 17974005